EMBL GEMs Propionibacterium humerusii P08: Carbohydrates and related molecules
Organism: Propionibacterium humerusii P08
5 reactions and 2 genes.
The model file names no subsystems; reactions are grouped by the subsystem or pathway that their identifiers have in BiGG, VMH, KEGG or MetaCyc, so a group may be only a fragment of its pathway.

- H2O + Cellobiose → 2 D-Glucose in the extracellular space. Beta glucosidase  cellobiose (EC 3.2.1.21, 3.2.1.74), encoded by WP_002526851.1.
- H2O + Alpha Methyl D glucoside → D-Glucose + Methanol in the extracellular space. Beta glucosidase  methyl alpha D glucoside (EC 3.2.1.21), encoded by WP_002526851.1.
- H2O + Beta Methylglucoside → D-Glucose + Methanol in the extracellular space. Beta glucosidase (EC 3.2.1.21), encoded by WP_002526851.1.
- Beta D glucose 6 phosphate ⇌ Beta D Glucose 1 phosphate in the cytosol. B phosphoglucomutase (EC 5.4.2.6), no gene assigned.
- H2O + Salicin 6-phosphate → D-Glucose 6-phosphate + 2 Hydroxymethyl phenol in the cytosol. Salicin 6 phosphate glucohydrolase (EC 3.2.1.86), encoded by K6J76_RS00285.